KBase model GCF_000024285.1: Transport, extracellular
Organism: Alicyclobacillus acidocaldarius subsp. acidocaldarius DSM 446
4 reactions and 4 genes.
The model file names no subsystems; reactions are grouped by the subsystem or pathway that their identifiers have in BiGG, VMH, KEGG or MetaCyc, so a group may be only a fragment of its pathway.

- Ca2+ [cytosol] + H+ [extracellular space] <-> Ca2+ [extracellular space] + H+ [cytosol]. calcium transport in/out via proton antiporter (EC 2.A.19.-.-), encoded by AACI_RS09235.
- H+ [extracellular space] + L-Lactate [extracellular space] <-> H+ [cytosol] + L-Lactate [cytosol]. L-lactate reversible transport via proton symport, encoded by AACI_RS12490.
- L-Lysine [extracellular space] + H+ [extracellular space] <-> L-Lysine [cytosol] + H+ [cytosol]. L-lysine reversible transport via proton symport, encoded by AACI_RS11120.
- Phosphate [extracellular space] + 3 Na+ [extracellular space] <-> Phosphate [cytosol] + 3 Na+ [cytosol]. phosphate transport in/out via three Na+ symporter (EC 2.A.58.-.-), encoded by AACI_RS09830.

Genes: AACI_RS09235, AACI_RS12490, AACI_RS11120, AACI_RS09830